Riboflavin metabolism in Rhodospirillum rubrum ATCC 11170
Subsystem of KBase model GCF_000013085.1, a genome-scale metabolic model of Rhodospirillum rubrum ATCC 11170. It holds 9 reactions and 7 genes.
The model file names no subsystems; reactions are grouped by the subsystem or pathway that their identifiers have in BiGG, VMH, KEGG or MetaCyc, so a group may be only a fragment of its pathway.

1. D-ribulose 5-phosphate formate-lyase (L-3,4-dihydroxybutan-2-one 4-phosphate-forming) (rxn05040_c0), EC 4.1.99.12
   D-Ribulose5-phosphate -> Formate + H+ + 3-4-dihydroxy-2-butanone4-phosphate  (cytosol)
   Genes: Rru_A3637 and Rru_A2197 and Rru_A1823

2. 5-amino-6-(D-ribitylamino)uracil butanedionetransferase (rxn03080_c0), EC 2.5.1.78
   4--1-D-Ribitylamino-5-aminouracil + 3-4-dihydroxy-2-butanone4-phosphate <-> 2 H2O + Phosphate + H+ + 6-7-Dimethyl-8--1-D-ribityllumazine  (cytosol)
   Genes: Rru_A1822

3. 6,7-Dimethyl-8-(1-D-ribityl)lumazine:6,7-dimethyl-8-(1-D-ribityl)lumazine 2,3-butanediyltransferase (rxn00048_c0), EC 2.5.1.9
   H+ + 2 6-7-Dimethyl-8--1-D-ribityllumazine -> Riboflavin + 4--1-D-Ribitylamino-5-aminouracil  (cytosol)
   Genes: Rru_A1824

4. ATP:riboflavin 5'-phosphotransferase (rxn00392_c0), EC 2.7.1.26
   ATP + Riboflavin <-> ADP + FMN + H+  (cytosol)
   Genes: Rru_A2965

5. ATP:FMN adenylyltransferase (rxn00122_c0), EC 2.7.7.2
   ATP + FMN -> PPi + FAD  (cytosol)
   Genes: Rru_A2965

6. GTP 7,8-8,9-dihydrolase (diphosphate-forming) (rxn00300_c0), EC 3.5.4.25
   3 H2O + GTP -> PPi + Formate + 3 H+ + 2,5-Diamino-6-(5'-phosphoribosylamino)-4-pyrimidineone  (cytosol)
   Genes: Rru_A3637 and Rru_A1823

7. 2,5-Diamino-6-hydroxy-4-(5-phosphoribosylamino)-pyrimidine 2-aminohydrolase (rxn02475_c0), EC 3.5.4.26
   H2O + H+ + 2,5-Diamino-6-(5'-phosphoribosylamino)-4-pyrimidineone -> NH3 + 5-Amino-6--5-phosphoribosylaminouracil  (cytosol)
   Genes: Rru_A1825

8. 5-amino-6-(5-phosphoribitylamino)uracil:NADP+ 1'-oxidoreductase (rxn02474_c0), EC 1.1.1.193
   NADP + 5-Amino-6--5-phosphoribitylaminouracil <-> NADPH + H+ + 5-Amino-6--5-phosphoribosylaminouracil  (cytosol)
   Genes: Rru_A1825

9. pyrimidine phosphatase (rxn05039_c0), EC 3.1.3.-, 3.1.3.104
   H2O + 5-Amino-6--5-phosphoribitylaminouracil -> Phosphate + 4--1-D-Ribitylamino-5-aminouracil  (cytosol)